Pathway: Arginine biosynthesis - Streptococcus pneumoniae SPNA45 (serotype 3)
KEGG pathway snu00220
Organism: Streptococcus pneumoniae SPNA45 (serotype 3) (Prokaryotes > Bacteria > Bacilli > Streptococcus)
The steps and any description are KEGG's general ones. This genome's genes are matched to them by orthology.
Class: Metabolism > Amino acid metabolism

Ornithine-ammonia cycle (module M00978, partly present)
Step 1: Ammonia => L-Glutamine. ATP + L-Glutamate + Ammonia <=> ADP + Orthophosphate + L-Glutamine (R00253, EC 6.3.1.2). Catalysed by glutamine synthetase: glnA (SPNA45_01576).
Step 2: L-Glutamine => Carbamoyl phosphate. 2 ATP + L-Glutamine + HCO3- + H2O <=> 2 ADP + Orthophosphate + L-Glutamate + Carbamoyl phosphate (R00575, EC 6.3.5.5). Catalysed by carbamoyl-phosphate synthase large subunit: carB (SPNA45_00909); carbamoyl-phosphate synthase small subunit: carA (SPNA45_00908).
Step 3: Carbamoyl phosphate => L-Citrulline. Carbamoyl phosphate + L-Ornithine <=> Orthophosphate + L-Citrulline (R01398, EC 2.1.3.3). Catalysed by ornithine carbamoyltransferase: arcB (SPNA45_02003).
Step 4: L-Citrulline => N-(L-Arginino)succinate. Reaction R01954. No gene is listed for this step.
Step 5: N-(L-Arginino)succinate => L-Arginine. Reaction R01086. No gene is listed for this step.
Step 6: L-Arginine => CO2 + Ammonia. Reaction R13308. No gene is listed for this step.

Further reactions
* Ammonia <=> Carbamoyl phosphate. ATP + Ammonia + HCO3- <=> ADP + Carbamoyl phosphate + H2O (R00150, EC 2.7.2.2). Catalysed by carbamate kinase: arcC (SPNA45_02004).
* L-Glutamate <=> Ammonia. L-Glutamate + NADP+ + H2O <=> 2-Oxoglutarate + Ammonia + NADPH + H+ (R00248, EC 1.4.1.4). Catalysed by glutamate dehydrogenase (NADP+): gdh (SPNA45_00881).
* L-Glutamine => Ammonia. L-Glutamine + H2O <=> L-Glutamate + Ammonia (R00256, EC 6.3.5.5). Catalysed by carbamoyl-phosphate synthase large subunit: carB; carbamoyl-phosphate synthase small subunit: carA.
* 2-Oxoglutarate => L-Glutamate. L-Alanine + 2-Oxoglutarate <=> Pyruvate + L-Glutamate (R00258, EC 2.6.1.2). Catalysed by alanine-synthesizing transaminase: SPNA45_00226.
